Pathway: Metabolic pathways - Brevibacillus sp. 7WMA2 (part 7 of 7)
KEGG pathway brw01100
Organism: Brevibacillus sp. 7WMA2 (Prokaryotes > Bacteria > Bacilli > Brevibacillus)
Projected from a reference pathway through KEGG orthologs, so not all of it need apply to this organism.

[Further reactions]
- sn-Glycerol 3-phosphate <=> Glycerone phosphate. sn-Glycerol 3-phosphate + NADP+ <=> Glycerone phosphate + NADPH + H+ (R00844, EC 1.1.1.94). Catalysed by glycerol-3-phosphate dehydrogenase (NAD(P)+): GOP56_02285.
- sn-Glycerol 3-phosphate <=> Glycerol. ATP + Glycerol <=> ADP + sn-Glycerol 3-phosphate (R00847, EC 2.7.1.30). Catalysed by glycerol kinase: glpK (GOP56_10600).
- sn-Glycerol 3-phosphate <=> Glycerone phosphate. sn-Glycerol 3-phosphate + FAD <=> Glycerone phosphate + FADH2 (R00848, EC 1.1.5.3). Catalysed by glycerol-3-phosphate dehydrogenase: GOP56_10595.
- sn-Glycerol 3-phosphate <=> 1-Acyl-sn-glycerol 3-phosphate. Acyl phosphate + sn-Glycerol 3-phosphate <=> 1-Acyl-sn-glycerol 3-phosphate + Orthophosphate (R12241, EC 2.3.1.275). Catalysed by acyl phosphate:glycerol-3-phosphate acyltransferase: plsY (GOP56_02280).
- 1,2-Diacyl-sn-glycerol <=> Phosphatidate. ATP + 1,2-Diacyl-sn-glycerol <=> ADP + Phosphatidate (R02240, EC 2.7.1.107). Catalysed by diacylglycerol kinase (ATP): GOP56_18640.
- 1,2-Diacyl-sn-glycerol <=> 3-D-Glucosyl-1,2-diacylglycerol. UDP-glucose + 1,2-Diacyl-sn-glycerol <=> UDP + 3-D-Glucosyl-1,2-diacylglycerol (R02689, EC 2.4.1.315). Catalysed by processive 1,2-diacylglycerol beta-glucosyltransferase: GOP56_16625.
- 3-D-Glucosyl-1,2-diacylglycerol <=> Diglucosyldiacylglycerol. 3-D-Glucosyl-1,2-diacylglycerol + UDP-glucose <=> Diglucosyldiacylglycerol + UDP (R04377, EC 2.4.1.315). Catalysed by processive 1,2-diacylglycerol beta-glucosyltransferase: GOP56_16625.
- N-Acetyl-D-glucosamine 6-phosphate <=> D-Glucosamine 6-phosphate. N-Acetyl-D-glucosamine 6-phosphate + H2O <=> D-Glucosamine 6-phosphate + Acetate (R02059, EC 3.5.1.25). Catalysed by N-acetylglucosamine-6-phosphate deacetylase: nagA (GOP56_02775).
- N-Acetyl-D-glucosamine 6-phosphate <=> N-Acetyl-D-mannosamine 6-phosphate (R02087, EC 5.1.3.9). Catalysed by N-acylglucosamine-6-phosphate 2-epimerase: GOP56_05665.
- N-Acetyl-D-glucosamine 6-phosphate <=> N-Acetylmuramic acid 6-phosphate. (R)-Lactate + N-Acetyl-D-glucosamine 6-phosphate <=> N-Acetylmuramic acid 6-phosphate + H2O (R08555, EC 4.2.1.126). Catalysed by N-acetylmuramic acid 6-phosphate etherase: murQ (GOP56_11670).
- 3-(Methylthio)propanoate <=> 1,2-Dihydroxy-5-(methylthio)pent-1-en-3-one. 1,2-Dihydroxy-5-(methylthio)pent-1-en-3-one + Oxygen <=> 3-(Methylthio)propanoate + Formate + CO (R07363, EC 1.13.11.53). Catalysed by 1,2-dihydroxy-3-keto-5-methylthiopentene dioxygenase: GOP56_13500.
- Ethanolamine <=> Acetaldehyde. Ethanolamine <=> Acetaldehyde + Ammonia (R00749, EC 4.3.1.7). Catalysed by ethanolamine ammonia-lyase large subunit: GOP56_05245, GOP56_05935; ethanolamine ammonia-lyase small subunit: GOP56_05240, GOP56_05930; ethanolamine utilization protein EutA: eutA (GOP56_05250), eutA (GOP56_05940).
- CDP-diacylglycerol <=> Phosphatidylglycerophosphate. CDP-diacylglycerol + sn-Glycerol 3-phosphate <=> CMP + Phosphatidylglycerophosphate (R01801, EC 2.7.8.5). Catalysed by CDP-diacylglycerol---glycerol-3-phosphate 3-phosphatidyltransferase: pgsA (GOP56_08210).
- Phosphatidylglycerophosphate <=> Phosphatidylglycerol. Phosphatidylglycerophosphate + H2O <=> Phosphatidylglycerol + Orthophosphate (R02029, EC 3.1.3.27). Catalysed by phosphatidylglycerophosphatase: GOP56_22585.
- CDP-diacylglycerol + Phosphatidylglycerol <=> Cardiolipin. Phosphatidylglycerol + CDP-diacylglycerol <=> Cardiolipin + CMP (R02030, EC 2.7.8.41). Catalysed by cardiolipin synthase (CMP-forming): GOP56_14595.
- Cardiolipin <=> Phosphatidylglycerol. 2 Phosphatidylglycerol <=> Cardiolipin + Glycerol (R07390, EC 2.7.8.-). Catalysed by cardiolipin synthase A/B: cls (GOP56_14375), cls (GOP56_15090), cls (GOP56_20965).
- D-Glucose 6-phosphate <=> D-Glucose. ATP + D-Glucose <=> ADP + D-Glucose 6-phosphate (R00299, EC 2.7.1.2). Catalysed by glucokinase: GOP56_18635.
- D-Glucose 6-phosphate <=> D-Fructose 6-phosphate (R00771, EC 5.3.1.9). Catalysed by glucose-6-phosphate isomerase: GOP56_19230.
- D-Ornithine <=> 5-Amino-2-oxopentanoic acid. D-Ornithine + 2-Oxo acid <=> 5-Amino-2-oxopentanoic acid + D-Amino acid (R02459, EC 2.6.1.21). Catalysed by D-alanine transaminase: dat.
- Cys-Gly <=> Glycine + L-Cysteine. Cys-Gly + H2O <=> L-Cysteine + Glycine (R00899, EC 3.4.11.1, 3.4.13.-). Catalysed by leucyl aminopeptidase: GOP56_12965; dipeptidase D: GOP56_21185.
- R-S-Cysteinylglycine <=> S-Substituted L-cysteine. R-S-Cysteinylglycine + H2O <=> S-Substituted L-cysteine + Glycine (R04951, EC 3.4.11.1, 3.4.13.-). Catalysed by leucyl aminopeptidase: GOP56_12965; dipeptidase D: GOP56_21185.
- Glutathione disulfide <=> Glutathione. Hydrogen peroxide + 2 Glutathione <=> Glutathione disulfide + 2 H2O (R00274, EC 1.11.1.9). Catalysed by glutathione peroxidase: GOP56_08905.
- L-Fuculose 1-phosphate <=> Glycerone phosphate. L-Fuculose 1-phosphate <=> Glycerone phosphate + (S)-Lactaldehyde (R02262, EC 4.1.2.17). Catalysed by L-fuculose-phosphate aldolase: GOP56_05550.
- Nitroalkane <=> Nitrite. Ethylnitronate + Oxygen + Reduced FMN <=> Acetaldehyde + Nitrite + FMN + H2O (R00025, EC 1.13.12.16). Catalysed by nitronate monooxygenase: GOP56_17885.
- Peptide <=> L-Proline. Peptide + H2O <=> L-Proline + Peptide (R00135, EC 3.4.11.5). Catalysed by proline iminopeptidase: GOP56_19820.
- L-Asparagine <=> L-Aspartate. L-Asparagine + H2O <=> L-Aspartate + Ammonia (R00485, EC 3.5.1.1). Catalysed by L-asparaginase: GOP56_02215.
- L-Asparagine <=> L-Aspartate. ATP + L-Aspartate + L-Glutamine + H2O <=> AMP + Diphosphate + L-Asparagine + L-Glutamate (R00578, EC 6.3.5.4). Catalysed by asparagine synthase (glutamine-hydrolysing): asnB (GOP56_00415), asnB (GOP56_03060), asnB (GOP56_22640).
- ITP <=> IDP. ITP + H2O <=> IDP + Orthophosphate (R00719, EC 3.6.1.73). Catalysed by inosine/xanthosine triphosphatase: GOP56_12040.
- ITP <=> IMP. ITP + H2O <=> IMP + Diphosphate (R00720, EC 3.6.1.66). Catalysed by XTP/dITP diphosphohydrolase: GOP56_21925.
- ITP <=> IDP. ATP + IDP <=> ADP + ITP (R00722, EC 2.7.4.6). Catalysed by nucleoside-diphosphate kinase: ndk.
- Ethanol <=> Acetaldehyde. Ethanol + NAD+ <=> Acetaldehyde + NADH + H+ (R00754, EC 1.1.1.1). Catalysed by acetaldehyde dehydrogenase / alcohol dehydrogenase: adhE.
- D-Ribose <=> D-Ribose 5-phosphate. ATP + D-Ribose <=> ADP + D-Ribose 5-phosphate (R01051, EC 2.7.1.15). Catalysed by ribokinase: rbsK (GOP56_12825).
- ADP-ribose <=> D-Ribose 5-phosphate. ADP-ribose + H2O <=> AMP + D-Ribose 5-phosphate (R01054, EC 3.6.1.13, 3.6.1.-). Catalysed by ADP-ribose diphosphatase: GOP56_01770.
- Butanal <=> Butanoyl-CoA. Butanal + CoA + NAD+ <=> Butanoyl-CoA + NADH + H+ (R01172, EC 1.2.1.10). Catalysed by acetaldehyde dehydrogenase (acetylating): GOP56_05225, GOP56_05915; acetaldehyde dehydrogenase / alcohol dehydrogenase: adhE.
- O-Acetyl-L-homoserine <=> L-Homocysteine. O-Acetyl-L-homoserine + Hydrogen sulfide <=> L-Homocysteine + Acetate (R01287, EC 2.5.1.49). Catalysed by O-acetylhomoserine (thiol)-lyase: GOP56_02965.
- 2-Oxosuccinamate <=> Oxaloacetate. 2-Oxosuccinamate + H2O <=> Oxaloacetate + Ammonia (R00348, EC 3.5.1.3). Catalysed by omega-amidase: GOP56_00375.
- Acyl-[acyl-carrier protein] <=> trans-2,3-Dehydroacyl-[acyl-carrier protein]. Acyl-[acyl-carrier protein] + NADP+ <=> trans-2,3-Dehydroacyl-[acyl-carrier protein] + NADPH + H+ (R01404, EC 1.3.1.10, 1.3.1.104). Catalysed by enoyl-[acyl-carrier protein] reductase I: fabI; enoyl-[acyl-carrier protein] reductase III: fabL.
- Cob(I)alamin <=> Cobamide coenzyme. ATP + Cob(I)alamin <=> Triphosphate + Cobamide coenzyme (R01492, EC 2.5.1.154, 2.5.1.17). Catalysed by cob(I)alamin adenosyltransferase: GOP56_19640; ethanolamine utilization cobalamin adenosyltransferase: GOP56_05905; cob(I)alamin adenosyltransferase: GOP56_21860.
- Deoxycytidine <=> dCMP. dCMP + H2O <=> Deoxycytidine + Orthophosphate (R01664, EC 3.1.3.5). Catalysed by 5'/3'-nucleotidase: surE; 5'-nucleotidase / UDP-sugar diphosphatase: GOP56_19860.
- Deoxycytidine <=> dCMP. ATP + Deoxycytidine <=> ADP + dCMP (R01666, EC 2.7.1.74). Catalysed by deoxyadenosine/deoxycytidine kinase: GOP56_00295.
- Butanoic acid <=> Butanoyl-CoA. Butanoyl-CoA + Acetate <=> Butanoic acid + Acetyl-CoA (R01179, EC 2.8.3.8). Catalysed by acetate CoA/acetoacetate CoA-transferase alpha subunit: GOP56_00190; acetate CoA/acetoacetate CoA-transferase beta subunit: GOP56_00195.
- (R)-S-Lactoylglutathione <=> (R)-Lactate. (R)-S-Lactoylglutathione + H2O <=> Glutathione + (R)-Lactate (R01736, EC 3.1.2.6). Catalysed by hydroxyacylglutathione hydrolase: GOP56_09690, GOP56_13210.
- O-Acetyl-L-homoserine <=> L-Homoserine. Acetyl-CoA + L-Homoserine <=> CoA + O-Acetyl-L-homoserine (R01776, EC 2.3.1.31). Catalysed by homoserine O-acetyltransferase/O-succinyltransferase: GOP56_21715.
- O-Acetyl-L-homoserine <=> L-Homocysteine. O-Acetyl-L-homoserine + Thiosulfate + Thioredoxin + H+ <=> L-Homocysteine + Sulfite + Thioredoxin disulfide + Acetate (R02026). Catalysed by cystathionine gamma-synthase: GOP56_21405; O-acetylhomoserine (thiol)-lyase: GOP56_02965.
- Imidazole-4-acetaldehyde <=> Imidazole-4-acetate. Imidazole-4-acetaldehyde + NAD+ + H2O <=> Imidazole-4-acetate + NADH + H+ (R04065, EC 1.2.1.3). Catalysed by aldehyde dehydrogenase (NAD+): GOP56_15125.
- D-Mannitol 1-phosphate <=> D-Fructose 6-phosphate. D-Mannitol 1-phosphate + NAD+ <=> D-Fructose 6-phosphate + NADH + H+ (R00758, EC 1.1.1.17). Catalysed by mannitol-1-phosphate 5-dehydrogenase: GOP56_21160.
- (S)-Lactaldehyde <=> Methylglyoxal. (S)-Lactaldehyde + NADP+ <=> Methylglyoxal + NADPH + H+ (R02260, EC 1.1.1.283). Catalysed by methylglyoxal/glyoxal reductase: GOP56_15655, GOP56_19025, GOP56_20905.
- (S)-Lactaldehyde <=> Methylglyoxal. (S)-Lactaldehyde + NAD+ <=> Methylglyoxal + NADH + H+ (R10715, EC 1.1.1.6). Catalysed by glycerol dehydrogenase: GOP56_04075.
- Nicotinamide-beta-riboside <=> Nicotinamide. Nicotinamide-beta-riboside + Orthophosphate <=> Nicotinamide + alpha-D-Ribose 1-phosphate (R02294, EC 2.4.2.1). Catalysed by purine-nucleoside phosphorylase: GOP56_01805, GOP56_05570; purine-nucleoside phosphorylase: deoD.
- Nicotinamide-beta-riboside <=> Nicotinamide D-ribonucleotide. Nicotinamide D-ribonucleotide + H2O <=> Nicotinamide-beta-riboside + Orthophosphate (R02323, EC 3.1.3.5). Catalysed by 5'/3'-nucleotidase: surE; 5'-nucleotidase / UDP-sugar diphosphatase: GOP56_19860.
- Nicotinamide D-ribonucleotide <=> NAD+. ATP + Nicotinamide D-ribonucleotide <=> Diphosphate + NAD+ (R00137, EC 2.7.7.18). Catalysed by nicotinate-nucleotide adenylyltransferase: nadD, GOP56_22605.
- Deoxycytidine <=> Deoxyuridine. Deoxycytidine + H2O <=> Deoxyuridine + Ammonia (R02485, EC 3.5.4.5). Catalysed by cytidine deaminase: GOP56_00030, GOP56_01550.
- Deoxyuridine <=> dUMP. ATP + Deoxyuridine <=> ADP + dUMP (R02099, EC 2.7.1.21). Catalysed by thymidine kinase: GOP56_14845.
- Deoxyuridine <=> dUMP. dUMP + H2O <=> Deoxyuridine + Orthophosphate (R02102, EC 3.1.3.5). Catalysed by 5'/3'-nucleotidase: surE; 5'-nucleotidase / UDP-sugar diphosphatase: GOP56_19860.
- Deoxyuridine <=> Uracil. Deoxyuridine + Orthophosphate <=> Uracil + 2-Deoxy-D-ribose 1-phosphate (R02484, EC 2.4.2.2, 2.4.2.1). Catalysed by pyrimidine-nucleoside phosphorylase: GOP56_01150; purine-nucleoside phosphorylase: GOP56_01805, GOP56_05570; purine-nucleoside phosphorylase: deoD.
- (R)-S-Lactoylglutathione <=> Methylglyoxal. (R)-S-Lactoylglutathione <=> Glutathione + Methylglyoxal (R02530, EC 4.4.1.5). Catalysed by lactoylglutathione lyase: GOP56_03100, GOP56_07675.
- Mannitol <=> D-Mannitol 1-phosphate. Protein N(pi)-phospho-L-histidine + Mannitol <=> Protein histidine + D-Mannitol 1-phosphate (R02704, EC 2.7.1.197). Catalysed by mannitol PTS system EIIA component: GOP56_21155; mannitol PTS system EIICBA or EIICB component: GOP56_21145.
- beta-D-Fructose 6-phosphate <=> alpha-D-Glucose 6-phosphate. alpha-D-Glucose 6-phosphate <=> beta-D-Fructose 6-phosphate (R02740, EC 5.3.1.9). Catalysed by glucose-6-phosphate isomerase: GOP56_19230.
- 2-Deoxy-D-ribose 1-phosphate <=> 2-Deoxy-D-ribose 5-phosphate (R02749, EC 5.4.2.7). Catalysed by phosphopentomutase: deoB.
- 2-Deoxy-D-ribose 5-phosphate <=> D-Glyceraldehyde 3-phosphate. 2-Deoxy-D-ribose 5-phosphate <=> D-Glyceraldehyde 3-phosphate + Acetaldehyde (R01066, EC 4.1.2.4). Catalysed by deoxyribose-phosphate aldolase: deoC (GOP56_01155).
- 2-Deoxy-D-ribose 5-phosphate <=> Deoxyribose. 2-Deoxy-D-ribose 5-phosphate + ADP <=> Deoxyribose + ATP (R02750, EC 2.7.1.15). Catalysed by ribokinase: rbsK.
- 3-Oxoacyl-[acyl-carrier protein] <=> (3R)-3-Hydroxyacyl-[acyl-carrier protein]. (3R)-3-Hydroxyacyl-[acyl-carrier protein] + NADP+ <=> 3-Oxoacyl-[acyl-carrier protein] + NADPH + H+ (R02767, EC 1.1.1.100). Catalysed by 3-oxoacyl-[acyl-carrier protein] reductase: fabG, GOP56_08235.
- (3R)-3-Hydroxyacyl-[acyl-carrier protein] <=> trans-2,3-Dehydroacyl-[acyl-carrier protein]. (3R)-3-Hydroxyacyl-[acyl-carrier protein] <=> trans-2,3-Dehydroacyl-[acyl-carrier protein] + H2O (R10208, EC 4.2.1.59). Catalysed by 3-hydroxyacyl-[acyl-carrier-protein] dehydratase: fabZ.
- UDP-N-acetylmuramoyl-L-alanine <=> UDP-N-acetylmuramoyl-L-alanyl-D-glutamate. ATP + UDP-N-acetylmuramoyl-L-alanine + D-Glutamate <=> ADP + Orthophosphate + UDP-N-acetylmuramoyl-L-alanyl-D-glutamate (R02783, EC 6.3.2.9). Catalysed by UDP-N-acetylmuramoylalanine--D-glutamate ligase: GOP56_09540.
- UDP-N-acetylmuramoyl-L-alanyl-gamma-D-glutamyl-L-lysine <=> UDPMurNAc(oyl-L-Ala-D-gamma-Glu-L-Lys-D-Ala-D-Ala). ATP + UDP-N-acetylmuramoyl-L-alanyl-gamma-D-glutamyl-L-lysine + D-Alanyl-D-alanine <=> ADP + Orthophosphate + UDPMurNAc(oyl-L-Ala-D-gamma-Glu-L-Lys-D-Ala-D-Ala) (R04573, EC 6.3.2.10). Catalysed by UDP-N-acetylmuramoyl-tripeptide--D-alanyl-D-alanine ligase: GOP56_23205.
- UDPMurNAc(oyl-L-Ala-D-gamma-Glu-L-Lys-D-Ala-D-Ala) <=> MurAc(oyl-L-Ala-D-gamma-Glu-L-Lys-D-Ala-D-Ala)-diphospho-undecaprenol. UDPMurNAc(oyl-L-Ala-D-gamma-Glu-L-Lys-D-Ala-D-Ala) + di-trans,poly-cis-Undecaprenyl phosphate <=> UMP + MurAc(oyl-L-Ala-D-gamma-Glu-L-Lys-D-Ala-D-Ala)-diphospho-undecaprenol (R05629, EC 2.7.8.13). Catalysed by phospho-N-acetylmuramoyl-pentapeptide-transferase: GOP56_09545.
- MurAc(oyl-L-Ala-D-gamma-Glu-L-Lys-D-Ala-D-Ala)-diphospho-undecaprenol <=> Undecaprenyl-diphospho-N-acetylmuramoyl-(N-acetylglucosamine)-L-alanyl-gamma-D-glutamyl-L-lysyl-D-alanyl-D-alanine. MurAc(oyl-L-Ala-D-gamma-Glu-L-Lys-D-Ala-D-Ala)-diphospho-undecaprenol + UDP-N-acetyl-alpha-D-glucosamine <=> Undecaprenyl-diphospho-N-acetylmuramoyl-(N-acetylglucosamine)-L-alanyl-gamma-D-glutamyl-L-lysyl-D-alanyl-D-alanine + UDP (R05662, EC 2.4.1.227). Catalysed by UDP-N-acetylglucosamine--N-acetylmuramyl-(pentapeptide) pyrophosphoryl-undecaprenol N-acetylglucosamine transferase: murG, GOP56_13910.
- XTP <=> Xanthosine 5'-phosphate. XTP + H2O <=> Xanthosine 5'-phosphate + Diphosphate (R02720, EC 3.6.1.66). Catalysed by XTP/dITP diphosphohydrolase: GOP56_21925.
- Pantetheine <=> Pantetheine 4'-phosphate. ATP + Pantetheine <=> ADP + Pantetheine 4'-phosphate (R02971, EC 2.7.1.33). Catalysed by type I pantothenate kinase: GOP56_12865; type III pantothenate kinase: GOP56_16445.
- 3-Mercaptolactate <=> Mercaptopyruvate. 3-Mercaptolactate + NAD+ <=> Mercaptopyruvate + NADH + H+ (R03104, EC 1.1.1.27). Catalysed by L-lactate dehydrogenase: GOP56_16005.
- UDP-N-acetylmuramoyl-L-alanine <=> UDP-N-acetylmuramate. ATP + UDP-N-acetylmuramate + L-Alanine <=> ADP + Orthophosphate + UDP-N-acetylmuramoyl-L-alanine (R03193, EC 6.3.2.8). Catalysed by UDP-N-acetylmuramate--alanine ligase: GOP56_22060.
- O-Acetyl-L-homoserine <=> L-Cystathionine. O-Acetyl-L-homoserine + L-Cysteine <=> L-Cystathionine + Acetate (R03217, EC 2.5.1.48). Catalysed by cystathionine gamma-synthase: GOP56_21405.
- 4-Trimethylammoniobutanal <=> 4-Trimethylammoniobutanoate. 4-Trimethylammoniobutanal + NAD+ + H2O <=> 4-Trimethylammoniobutanoate + NADH + H+ (R03283, EC 1.2.1.3). Catalysed by aldehyde dehydrogenase (NAD+): GOP56_15125.
- 2',3'-Cyclic AMP <=> 3'-AMP. 2',3'-Cyclic AMP + H2O <=> 3'-AMP (R03537, EC 3.1.4.16). Catalysed by 2',3'-cyclic-nucleotide 2'-phosphodiesterase / 3'-nucleotidase: GOP56_15335, GOP56_22220; 2',3'-cyclic-nucleotide 2'-phosphodiesterase: GOP56_08180.
- 3'-AMP <=> Adenosine. 3'-AMP + H2O <=> Adenosine + Orthophosphate (R01562, EC 3.1.3.6). Catalysed by 2',3'-cyclic-nucleotide 2'-phosphodiesterase / 3'-nucleotidase: GOP56_15335, GOP56_22220; 5'/3'-nucleotidase: surE.
- 2',3'-Cyclic UMP <=> 3'-UMP. 2',3'-Cyclic UMP + H2O <=> 3'-UMP (R03538, EC 3.1.4.16). Catalysed by 2',3'-cyclic-nucleotide 2'-phosphodiesterase / 3'-nucleotidase: GOP56_15335, GOP56_22220; 2',3'-cyclic-nucleotide 2'-phosphodiesterase: GOP56_08180.
- 3'-UMP <=> Uridine. 3'-UMP + H2O <=> Uridine + Orthophosphate (R01877, EC 3.1.3.6). Catalysed by 2',3'-cyclic-nucleotide 2'-phosphodiesterase / 3'-nucleotidase: GOP56_15335, GOP56_22220; 5'/3'-nucleotidase: surE.
- Carbamate <=> Carbamoyl phosphate. ATP + Carbamate <=> ADP + Carbamoyl phosphate (R01395, EC 2.7.2.2, 6.3.5.5). Catalysed by carbamate kinase: arcC; carbamoyl-phosphate synthase large subunit: carB; carbamoyl-phosphate synthase small subunit: carA, GOP56_14325.
- D-Allose 6-phosphate <=> D-Allulose 6-phosphate (R09030, EC 5.3.1.6). Catalysed by ribose 5-phosphate isomerase B: rpiB.
- L-Selenocysteine <=> L-Alanine + Hydrogen selenide. L-Selenocysteine + Reduced acceptor <=> Hydrogen selenide + L-Alanine + Acceptor (R03599, EC 4.4.1.16). Catalysed by cysteine desulfurase / selenocysteine lyase: GOP56_13335.
- Glutaminyl-tRNA <=> L-Glutamine. ATP + L-Glutamine + tRNA(Gln) <=> AMP + Diphosphate + Glutaminyl-tRNA (R03652, EC 6.1.1.18). Catalysed by glutaminyl-tRNA synthetase: GOP56_15195.
- Phylloquinone <=> Phylloquinol. Phylloquinone + NADH + H+ <=> Phylloquinol + NAD+ (R03816, EC 1.6.5.2). Catalysed by NAD(P)H dehydrogenase (quinone): GOP56_00240.
- Glutaminyl-tRNA <=> L-Glutamyl-tRNA(Gln). Glutaminyl-tRNA + L-Glutamate + Orthophosphate + ADP <=> L-Glutamyl-tRNA(Gln) + L-Glutamine + ATP + H2O (R03905, EC 6.3.5.7). Catalysed by aspartyl-tRNA(Asn)/glutamyl-tRNA(Gln) amidotransferase subunit A: gatA (GOP56_18565); aspartyl-tRNA(Asn)/glutamyl-tRNA(Gln) amidotransferase subunit B: gatB (GOP56_18570); aspartyl-tRNA(Asn)/glutamyl-tRNA(Gln) amidotransferase subunit C: gatC (GOP56_18560).
- L-Glutamyl-tRNA(Gln) <=> L-Glutamate. ATP + L-Glutamate + tRNA(Gln) <=> AMP + Diphosphate + L-Glutamyl-tRNA(Gln) (R03651, EC 6.1.1.24). Catalysed by nondiscriminating glutamyl-tRNA synthetase: GOP56_16690.
- 2',3'-Cyclic CMP <=> 3'-CMP. 2',3'-Cyclic CMP + H2O <=> 3'-CMP (R03929, EC 3.1.4.16). Catalysed by 2',3'-cyclic-nucleotide 2'-phosphodiesterase / 3'-nucleotidase: GOP56_15335, GOP56_22220; 2',3'-cyclic-nucleotide 2'-phosphodiesterase: GOP56_08180.
- 3'-CMP <=> Cytidine. 3'-CMP + H2O <=> Cytidine + Orthophosphate (R02370, EC 3.1.3.6). Catalysed by 2',3'-cyclic-nucleotide 2'-phosphodiesterase / 3'-nucleotidase: GOP56_15335, GOP56_22220; 5'/3'-nucleotidase: surE.
- 2-Aminoethylphosphonate <=> Phosphonoacetaldehyde. 2-Aminoethylphosphonate + Pyruvate <=> Phosphonoacetaldehyde + L-Alanine (R04152, EC 2.6.1.37). Catalysed by 2-aminoethylphosphonate-pyruvate transaminase: GOP56_09085.
- 2-Methylbut-2-enoyl-CoA <=> (S)-2-Methylbutanoyl-CoA. (S)-2-Methylbutanoyl-CoA + Acceptor <=> 2-Methylbut-2-enoyl-CoA + Reduced acceptor (R03172, EC 1.3.8.1). Catalysed by butyryl-CoA dehydrogenase: GOP56_14920.
- O-1-Alk-1-enyl-2-acyl-sn-glycero-3-phosphoethanolamine <=> 1-Alkenyl-2-acylglycerol. O-1-Alk-1-enyl-2-acyl-sn-glycero-3-phosphoethanolamine + H2O <=> 1-Alkenyl-2-acylglycerol + Ethanolamine phosphate (R07381, EC 3.1.4.3). Catalysed by phospholipase C: GOP56_05455.
- 5-Hydroxyindoleacetaldehyde <=> 5-Hydroxyindoleacetate. 5-Hydroxyindoleacetaldehyde + NAD+ + H2O <=> 5-Hydroxyindoleacetate + H+ + NADH (R04903, EC 1.2.1.3). Catalysed by aldehyde dehydrogenase (NAD+): GOP56_15125.
- L-Selenocysteine <=> L-Selenocystathionine. O-Phosphorylhomoserine + L-Selenocysteine <=> L-Selenocystathionine + Orthophosphate (R04944, EC 2.5.1.48). Catalysed by cystathionine gamma-synthase: GOP56_21405.
- L-Selenocystathionine <=> Selenohomocysteine. L-Selenocystathionine + H2O <=> Selenohomocysteine + Ammonia + Pyruvate (R04941, EC 4.4.1.13). Catalysed by cysteine-S-conjugate beta-lyase: GOP56_21410.
- Selenohomocysteine <=> L-Selenomethionine. Selenohomocysteine + 5-Methyltetrahydropteroyltri-L-glutamate <=> L-Selenomethionine + Tetrahydropteroyltri-L-glutamate (R09365, EC 2.1.1.13, 2.1.1.14). Catalysed by 5-methyltetrahydrofolate--homocysteine methyltransferase: metH; 5-methyltetrahydropteroyltriglutamate--homocysteine methyltransferase: metE; methionine synthase / methylenetetrahydrofolate reductase (NADH): GOP56_00460.
- L-Selenomethionine <=> Selenomethionyl-tRNA(Met). ATP + L-Selenomethionine + tRNA(Met) <=> AMP + Diphosphate + Selenomethionyl-tRNA(Met) (R04773, EC 6.1.1.10). Catalysed by methionyl-tRNA synthetase: metG (GOP56_16225).
- L-Selenocysteine <=> L-Selenocystathionine. O-Succinyl-L-homoserine + L-Selenocysteine <=> L-Selenocystathionine + Succinate (R04946, EC 2.5.1.48). Catalysed by cystathionine gamma-synthase: GOP56_21405.
- 2',3'-Cyclic GMP <=> Guanosine 3'-phosphate. 2',3'-Cyclic GMP + H2O <=> Guanosine 3'-phosphate (R05135, EC 3.1.4.16). Catalysed by 2',3'-cyclic-nucleotide 2'-phosphodiesterase / 3'-nucleotidase: GOP56_15335, GOP56_22220; 2',3'-cyclic-nucleotide 2'-phosphodiesterase: GOP56_08180.
- Guanosine 3'-phosphate <=> Guanosine. Guanosine 3'-phosphate + H2O <=> Guanosine + Orthophosphate (R02148, EC 3.1.3.6). Catalysed by 2',3'-cyclic-nucleotide 2'-phosphodiesterase / 3'-nucleotidase: GOP56_15335, GOP56_22220; 5'/3'-nucleotidase: surE.
- trans-3-Chloroacrylic acid <=> trans-3-Chloroallyl aldehyde. trans-3-Chloroallyl aldehyde + H2O <=> trans-3-Chloroacrylic acid + 2 H+ (R05237, EC 1.2.1.3). Catalysed by aldehyde dehydrogenase (NAD+): GOP56_15125.
- trans-3-Chloroallyl aldehyde <=> trans-3-Chloro-2-propene-1-ol. trans-3-Chloro-2-propene-1-ol + NAD+ <=> trans-3-Chloroallyl aldehyde + NADH + H+ (R05233, EC 1.1.1.1). Catalysed by acetaldehyde dehydrogenase / alcohol dehydrogenase: adhE.
- cis-3-Chloroacrylic acid <=> cis-3-Chloroallyl aldehyde. cis-3-Chloroallyl aldehyde + H2O <=> cis-3-Chloroacrylic acid + 2 H+ (R05238, EC 1.2.1.3). Catalysed by aldehyde dehydrogenase (NAD+): GOP56_15125.
- cis-3-Chloroallyl aldehyde <=> cis-3-Chloro-2-propene-1-ol. cis-3-Chloro-2-propene-1-ol + NAD+ <=> cis-3-Chloroallyl aldehyde + NADH + H+ (R05234, EC 1.1.1.1). Catalysed by acetaldehyde dehydrogenase / alcohol dehydrogenase: adhE.
- Chloroacetic acid <=> Chloroacetaldehyde. Chloroacetaldehyde + NAD+ + H2O <=> Chloroacetic acid + NADH + H+ (R05286, EC 1.2.1.3). Catalysed by aldehyde dehydrogenase (NAD+): GOP56_15125.
- Chloroacetic acid <=> Glycolate. Chloroacetic acid + H2O <=> Glycolate + Hydrochloric acid (R05287, EC 3.8.1.2). Catalysed by 2-haloacid dehalogenase: GOP56_06445.
- 4-Chlorocatechol <=> 5-Chloro-2-hydroxymuconic semialdehyde. 4-Chlorocatechol + Oxygen <=> 5-Chloro-2-hydroxymuconic semialdehyde (R05406, EC 1.13.11.2). Catalysed by catechol 2,3-dioxygenase: GOP56_12195.
- D-Sorbitol <=> Sorbitol 6-phosphate. Protein N(pi)-phospho-L-histidine + D-Sorbitol <=> Protein histidine + Sorbitol 6-phosphate (R05820, EC 2.7.1.198). Catalysed by glucitol/sorbitol PTS system EIIA component: GOP56_03120; glucitol/sorbitol PTS system EIIB component: GOP56_03115; glucitol/sorbitol PTS system EIIC component: GOP56_03110.
- (R)-Lipoate <=> Lipoyl-AMP. ATP + (R)-Lipoate <=> Diphosphate + Lipoyl-AMP (R07770, EC 6.3.1.20). Catalysed by lipoate---protein ligase: GOP56_06665.
- Maltose 6'-phosphate <=> Maltose. Maltose 6'-phosphate + H2O <=> Maltose + Orthophosphate (R10486, EC 3.1.3.90). Catalysed by maltose 6'-phosphate phosphatase: GOP56_13510.
- Propane-1,2-diol <=> Hydroxyacetone. Propane-1,2-diol + NAD+ <=> Hydroxyacetone + NADH + H+ (R10717, EC 1.1.1.6). Catalysed by glycerol dehydrogenase: GOP56_04075.
- (S)-2-Aminobutanoate <=> 2-Oxobutanoate. (S)-2-Aminobutanoate + 2-Oxoglutarate <=> 2-Oxobutanoate + L-Glutamate (R10991, EC 2.6.1.42). Catalysed by branched-chain amino acid aminotransferase: ilvE.
- (S)-2-Aminobutanoate <=> 2-Oxobutanoate. L-Alanine + 2-Oxobutanoate <=> Pyruvate + (S)-2-Aminobutanoate (R10992, EC 2.6.1.44). Catalysed by alanine-glyoxylate transaminase / (R)-3-amino-2-methylpropionate-pyruvate transaminase: GOP56_21340.
- (R)-Lipoate <=> Enzyme N6-(lipoyl)lysine. ATP + (R)-Lipoate + [Lipoyl-carrier protein]-L-lysine <=> Protein N6-(lipoyl)lysine + AMP + Diphosphate (R11143, EC 6.3.1.20). Catalysed by lipoate---protein ligase: GOP56_06665.
- Acyl-[acyl-carrier protein] <=> Acyl phosphate. Acyl-[acyl-carrier protein] + Orthophosphate <=> Acyl phosphate + Acyl-carrier protein (R12240, EC 2.3.1.274). Catalysed by phosphate acyltransferase: plsX (GOP56_08850).
- (R)-Lipoate <=> Lipoylprotein. ATP + (R)-Lipoate + Glycine cleavage system H <=> Lipoylprotein + AMP + Diphosphate (R12433, EC 6.3.1.20). Catalysed by lipoate---protein ligase: GOP56_06665.
- Dihydrolipoate <=> Dihydrolipoyl-AMP. ATP + Dihydrolipoate <=> Dihydrolipoyl-AMP + Diphosphate (R12434). Catalysed by lipoate---protein ligase: GOP56_06665.
- Acyl-[acyl-carrier protein] + Malonyl-[acyl-carrier protein] <=> 3-Oxoacyl-[acyl-carrier protein] + CO2 + Acyl-carrier protein (R02768, EC 2.3.1.179). Catalysed by 3-oxoacyl-[acyl-carrier-protein] synthase II: GOP56_03990, fabF, GOP56_18875.

[Other genes on the map]
- atpB (GOP56_14760): F0F1 ATP synthase subunit [K02108]
- atpF (GOP56_14750): F0F1 ATP synthase subunit [K02109]
- atpE (GOP56_14755): F0F1 ATP synthase subunit [K02110]
- GOP56_14740: F0F1 ATP synthase subunit alpha [K02111; EC 7.1.2.2, 7.2.2.1]
- atpD (GOP56_14730): F0F1 ATP synthase subunit beta [K02112; EC 7.1.2.2, 7.2.2.1]
- GOP56_14745: F0F1 ATP synthase subunit delta [K02113]
- GOP56_14725: F0F1 ATP synthase subunit epsilon [K02114]
- GOP56_14735: F0F1 ATP synthase subunit gamma [K02115]
- GOP56_06520: b(o/a)3-type cytochrome-c oxidase subunit 1 [K02274; EC 7.1.1.9]
- ctaD (GOP56_21225): cytochrome c oxidase subunit I [K02274; EC 7.1.1.9]
- coxB (GOP56_21220): cytochrome c oxidase subunit II [K02275; EC 7.1.1.9]
- GOP56_21230: cytochrome (ubi)quinol oxidase subunit III [K02276; EC 7.1.1.9]
- nagB (GOP56_02780): glucosamine-6-phosphate deaminase [K02564; EC 3.5.99.6]
- nagB (GOP56_12780): glucosamine-6-phosphate deaminase [K02564; EC 3.5.99.6]
- GOP56_12175: penicillin-binding protein [K03693]
- GOP56_13015: NAD(P)/FAD-dependent oxidoreductase [K03885; EC 1.6.5.9]
- GOP56_21290: FAD-dependent oxidoreductase [K03885; EC 1.6.5.9]
- GOP56_02560: ubiquinol-cytochrome c reductase iron-sulfur subunit [K03886; EC 7.1.1.8]
- GOP56_02565: cytochrome b6 [K03887; EC 7.1.1.8]
- GOP56_19420: penicillin-binding protein [K04478; EC 2.4.99.28]
- GOP56_17565: penicillin-binding protein [K05515; EC 3.4.16.4]
- GOP56_01875: D-alanyl-D-alanine carboxypeptidase [K07258; EC 3.4.16.4]
- GOP56_02090: D-alanyl-D-alanine carboxypeptidase [K07258; EC 3.4.16.4]
- GOP56_03715: D-alanyl-D-alanine carboxypeptidase [K07258; EC 3.4.16.4]
- GOP56_16050: D-alanyl-D-alanine carboxypeptidase [K07258; EC 3.4.16.4]
- dacB (GOP56_06280): D-alanyl-D-alanine carboxypeptidase/D-alanyl-D-alanine-endopeptidase [K07259; EC 3.4.16.4, 3.4.21.-]
- GOP56_04535: M15 family metallopeptidase [K07260; EC 3.4.17.14]
- GOP56_05530: M15 family metallopeptidase [K07260; EC 3.4.17.14]
- GOP56_09560: PASTA domain-containing protein [K08724]
- GOP56_12425: PBP1A family penicillin-binding protein [K12555; EC 2.4.99.28, 3.4.16.4]
- GOP56_14975: PBP1A family penicillin-binding protein [K21464; EC 2.4.99.28, 3.4.16.4]
- GOP56_07840: penicillin-binding protein [K21465]
- GOP56_22105: penicillin-binding protein [K21465]
- asbD (GOP56_20350): petrobactin biosynthesis protein AsbD [K24111]

[Modules complete in this genome]
- Valine/isoleucine biosynthesis, pyruvate => valine / 2-oxobutanoate => isoleucine (M00019)
- Cysteine biosynthesis, serine => cysteine (M00021)
- Shikimate pathway, phosphoenolpyruvate + erythrose-4P => chorismate (M00022)
- C10-C20 isoprenoid biosynthesis, bacteria (M00364)
- Ornithine biosynthesis, glutamate => ornithine (M00028)
- De novo purine biosynthesis, PRPP + glutamine => IMP (M00048)
- Adenine ribonucleotide biosynthesis, IMP => ADP,ATP (M00049)
- Guanine ribonucleotide biosynthesis, IMP => GDP,GTP (M00050)
- Pyrimidine ribonucleotide biosynthesis, UMP => UDP/UTP,CDP/CTP (M00052)
- Deoxyribonucleotide biosynthesis, ADP/GDP/CDP/UDP => dATP/dGTP/dCTP/dUTP (M00053)
- Methionine salvage pathway (M00034)
- beta-Oxidation, acyl-CoA synthesis (M00086)
- Polyamine biosynthesis, arginine => agmatine => putrescine => spermidine (M00133)
- C1-unit interconversion, prokaryotes (M00140)
- Histidine degradation, histidine => N-formiminoglutamate => glutamate (M00045)
- Citrate cycle, first carbon oxidation, oxaloacetate => 2-oxoglutarate (M00010)
- Citrate cycle, second carbon oxidation, 2-oxoglutarate => oxaloacetate (M00011)
- Glyoxylate cycle (M00012)
- Glycolysis, core module involving three-carbon compounds (M00002)
- Gluconeogenesis, oxaloacetate => fructose-6P (M00003)
- PRPP biosynthesis, ribose-5P => PRPP (M00005)
- Glycolysis (Embden-Meyerhof pathway), glucose => pyruvate (M00001)
- NAD biosynthesis, aspartate => quinolinate => NAD (M00115)
- Pantothenate biosynthesis, valine/L-aspartate => pantothenate (M00119)
- Pentose phosphate pathway, non-oxidative phase, fructose-6P => ribose-5P (M00007)
- Citrate cycle (TCA cycle, Krebs cycle) (M00009)
- Proline biosynthesis, glutamate => proline (M00015)
- Methionine biosynthesis, aspartate => homoserine => methionine (M00017)
- Threonine biosynthesis, aspartate => homoserine => threonine (M00018)
- Coenzyme A biosynthesis, pantothenate => CoA (M00120)
- Cobalamin biosynthesis, cobyrinate a,c-diamide => cobalamin (M00122)
- Biotin biosynthesis, pimeloyl-ACP/CoA => biotin (M00123)
- C5 isoprenoid biosynthesis, non-mevalonate pathway (M00096)
- Cytochrome bc1 complex respiratory unit (M00151)
- Cytochrome c oxidase, prokaryotes (M00155)
- Glycine cleavage system (M00621)
- Cytochrome aa3-600 menaquinol oxidase (M00416)
- Assimilatory nitrate reduction, nitrate => ammonia (M00531)
- Isoleucine biosynthesis, threonine => 2-oxobutanoate => isoleucine (M00570)
- Pimeloyl-ACP biosynthesis, BioC-BioH pathway, malonyl-ACP => pimeloyl-ACP (M00572)
- F-type ATPase, prokaryotes and chloroplasts (M00157)
- Phosphate acetyltransferase-acetate kinase pathway, acetyl-CoA => acetate (M00579)
- Leucine biosynthesis, 2-oxoisovalerate => 2-oxoisocaproate (M00432)
- Fatty acid biosynthesis, initiation (M00082)
- Fatty acid biosynthesis, elongation (M00083)
- Pyruvate oxidation, pyruvate => acetyl-CoA (M00307)
- Phosphatidylethanolamine (PE) biosynthesis, PA => PS => PE (M00093)
- Arginine biosynthesis, ornithine => arginine (M00844)
- Heme biosynthesis, archaea, siroheme => heme (M00847)
- dTDP-L-Rha biosynthesis, Glc-1P => dTDP-L-Rha (M00793)
- Lipoic acid biosynthesis, animals and bacteria, octanoyl-ACP => dihydrolipoyl-H => dihydrolipoyl-E2 (M00883)
- Molybdenum cofactor biosynthesis, GTP => molybdenum cofactor (M00880)
- Pyrimidine deoxyribonucleotide biosynthesis, UDP => dTTP (M00938)
- Proline degradation, proline => glutamate (M00970)
- Proline metabolism (M00972)
- UDP-GlcNAc biosynthesis, prokaryotes, Fru-6P => UDP-GlcNAc (M00909)
- Pyridoxal phosphate biosynthesis, R5P + glyceraldehyde-3P + glutamine => pyridoxal-P (M00916)
- UDP-MurNAc biosynthesis, Fru-6P => UDP-MurNAc (M00995)
- PreQ1 biosynthesis, GTP => 7-Aminomethyl-7-deazaguanine (M00988)
- UDP-ManNAcA biosynthesis, UDP-GlcNAc => UDP-ManNAcA (M01014)
- Petrobactin biosynthesis, spermidine => petrobactin (M01060)
- Methylcitrate cycle (M00982)
- Sulfur reduction, sulfur => sulfide (M00986)
